Reactions with no subsystem in Helicobacter bilis AAQJH
Subsystem of EMBL GEMs Helicobacter bilis AAQJH, a genome-scale metabolic model of Helicobacter bilis AAQJH. It holds 4 reactions and 3 genes.

1. NAD(P)H-flavin oxidoreductase, EC 1.5.1.39
   Reduced FMN + Nicotinamide adenine dinucleotide phosphate -> FMN + H+ + Nicotinamide adenine dinucleotide phosphate - reduced  (cytosol)
   Genes: WP_077388153.1 and WP_077388972.1

2. KDOCT, EC 2.7.7.38
   CTP + 3-Deoxy-D-manno-2-octulosonate -> CMP-3-deoxy-D-manno-octulosonate + Diphosphate  (cytosol)
   Genes: WP_077388756.1

3. SCYSSL
   2 Reduced glutathione + S-Sulfo-L-cysteine <-> L-Cysteine + Oxidized glutathione + H+ + Sulfite  (cytosol)

4. Biomass reaction
   0.000215957 10-Formyltetrahydrofolate + 0.497466 L-Alanine + 0.000215957 S-Adenosyl-L-methionine + 0.286451 L-Arginine + 0.233442 L-Asparagine + 0.233442 L-Aspartate + 52.4155 ATP + 0.00504062 Calcium + 0.00504062 Chloride + 0.000557809 Coenzyme A + 9.68419e-05 Co2+ + 0.129292 CTP + 0.000686609 Cu2+ + 0.0886878 L-Cysteine + 0.0253397 DATP + 0.0261638 DCTP + 0.0261638 DGTP + 0.0253397 DTTP + 0.000215957 Flavin adenine dinucleotide oxidized + 0.00650293 Fe2+ + 0.00756142 Fe3+ + 0.254849 L-Glutamine + 0.254849 L-Glutamate + 0.59329 Glycine + 0.208303 GTP + 47.0666 H2O + 0.0917461 L-Histidine + 0.281354 L-Isoleucine + 0.189029 Potassium + 0.436303 L-Leucine + 0.332324 L-Lysine + 0.148832 L-Methionine + 0.00840103 Magnesium + 0.000215957 5,10-Methylenetetrahydrofolate + 0.000669178 Mn2+ + 9.68419e-05 Menaquinol 8 + 0.00177318 Nicotinamide adenine dinucleotide + 0.000432883 Nicotinamide adenine dinucleotide phosphate + 0.179414 L-Phenylalanine + 0.214074 L-Proline + 0.000215957 Pyridoxal 5'-phosphate + 0.000215957 Riboflavin + 0.208977 L-Serine + 0.004201 Sulfate + 0.000215957 5,6,7,8-Tetrahydrofolate + 0.000215957 Thiamine diphosphate + 0.245675 L-Threonine + 0.0550478 L-Tryptophan + 0.133541 L-Tyrosine + 0.0968419 Undecaprenyl-diphospho-N-acetylmuramoyl-(N-acetylglucosamine)-L-ala-D-glu-meso-2,6-diaminopimeloyl-D-ala-D-ala + 0.139553 UTP + 0.409798 L-Valine + 0.000330231 Zinc -> 52.2462 ADP + 52.2462 H+ + 52.242 Phosphate + 0.749462 Diphosphate  (cytosol)

Genes: WP_077388153.1, WP_077388972.1, WP_077388756.1